# Fatty acid metabolism - Staphylococcus carnosus subsp. carnosus
KEGG pathway sca01212
Organism: Staphylococcus carnosus subsp. carnosus (Prokaryotes > Bacteria > Bacilli > Staphylococcus)
Projected from a reference pathway through KEGG orthologs, so not all of it need apply to this organism.
Class: Pathway map

## Fatty acid biosynthesis, elongation (module M00083, complete in this genome)
1) Acetyl-[acyl-carrier protein] + Malonyl-[acyl-carrier protein] => Acetoacetyl-[acp]. Acetyl-[acyl-carrier protein] + Malonyl-[acyl-carrier protein] <=> Acetoacetyl-[acp] + CO2 + Acyl-carrier protein (R04355, EC 2.3.1.179). Catalysed by 3-oxoacyl-[acyl-carrier-protein] synthase II: fab (SCA_0585).
2) Acetoacetyl-[acp] => (3R)-3-Hydroxybutanoyl-[acyl-carrier protein]. (3R)-3-Hydroxybutanoyl-[acyl-carrier protein] + NADP+ <=> Acetoacetyl-[acp] + NADPH + H+ (R04533, EC 1.1.1.100). Catalysed by 3-oxoacyl-[acyl-carrier protein] reductase: fabG (SCA_0854), SCA_0921, fabG5 (SCA_2279), SCA_2287.
3) (3R)-3-Hydroxybutanoyl-[acyl-carrier protein] => But-2-enoyl-[acyl-carrier protein]. (3R)-3-Hydroxybutanoyl-[acyl-carrier protein] <=> But-2-enoyl-[acyl-carrier protein] + H2O (R04428, EC 4.2.1.59). Catalysed by 3-hydroxyacyl-[acyl-carrier-protein] dehydratase: fabZ (SCA_1602).
4) But-2-enoyl-[acyl-carrier protein] => Butyryl-[acp]. Butyryl-[acp] + NAD+ <=> But-2-enoyl-[acyl-carrier protein] + NADH + H+ (R04429, EC 1.3.1.9). Catalysed by enoyl-[acyl-carrier protein] reductase I: fabI (SCA_0612). Alternatively: Butyryl-[acp] + NADP+ <=> But-2-enoyl-[acyl-carrier protein] + NADPH + H+ (R04430, EC 1.3.1.10). Catalysed by enoyl-[acyl-carrier protein] reductase I: fabI.
5) Butyryl-[acp] + Malonyl-[acyl-carrier protein] => 3-Oxohexanoyl-[acp]. Butyryl-[acp] + Malonyl-[acyl-carrier protein] <=> 3-Oxohexanoyl-[acp] + CO2 + Acyl-carrier protein (R04952, EC 2.3.1.179). Catalysed by 3-oxoacyl-[acyl-carrier-protein] synthase II: fab.
6) 3-Oxohexanoyl-[acp] => (3R)-3-Hydroxyhexanoyl-[acyl-carrier protein]. (3R)-3-Hydroxyhexanoyl-[acyl-carrier protein] + NADP+ <=> 3-Oxohexanoyl-[acp] + NADPH + H+ (R04953, EC 1.1.1.100). Catalysed by 3-oxoacyl-[acyl-carrier protein] reductase: fabG, SCA_0921, fabG5, SCA_2287.
7) (3R)-3-Hydroxyhexanoyl-[acyl-carrier protein] => trans-Hex-2-enoyl-[acp]. (3R)-3-Hydroxyhexanoyl-[acyl-carrier protein] <=> trans-Hex-2-enoyl-[acp] + H2O (R04954, EC 4.2.1.59). Catalysed by 3-hydroxyacyl-[acyl-carrier-protein] dehydratase: fabZ.
8) trans-Hex-2-enoyl-[acp] => Hexanoyl-[acp]. Hexanoyl-[acp] + NAD+ <=> trans-Hex-2-enoyl-[acp] + NADH + H+ (R04955, EC 1.3.1.9). Catalysed by enoyl-[acyl-carrier protein] reductase I: fabI. Alternatively: Hexanoyl-[acp] + NADP+ <=> trans-Hex-2-enoyl-[acp] + NADPH + H+ (R04956, EC 1.3.1.10). Catalysed by enoyl-[acyl-carrier protein] reductase I: fabI.
9) Hexanoyl-[acp] + Malonyl-[acyl-carrier protein] => 3-Oxooctanoyl-[acp]. Hexanoyl-[acp] + Malonyl-[acyl-carrier protein] <=> 3-Oxooctanoyl-[acp] + CO2 + Acyl-carrier protein (R04957, EC 2.3.1.179). Catalysed by 3-oxoacyl-[acyl-carrier-protein] synthase II: fab.
10) 3-Oxooctanoyl-[acp] => (3R)-3-Hydroxyoctanoyl-[acyl-carrier protein]. (3R)-3-Hydroxyoctanoyl-[acyl-carrier protein] + NADP+ <=> 3-Oxooctanoyl-[acp] + NADPH + H+ (R04536, EC 1.1.1.100). Catalysed by 3-oxoacyl-[acyl-carrier protein] reductase: fabG, SCA_0921, fabG5, SCA_2287.
11) (3R)-3-Hydroxyoctanoyl-[acyl-carrier protein] => trans-Oct-2-enoyl-[acp]. (3R)-3-Hydroxyoctanoyl-[acyl-carrier protein] <=> trans-Oct-2-enoyl-[acp] + H2O (R04537, EC 4.2.1.59). Catalysed by 3-hydroxyacyl-[acyl-carrier-protein] dehydratase: fabZ.
12) trans-Oct-2-enoyl-[acp] => Octanoyl-[acp]. Octanoyl-[acp] + NAD+ <=> trans-Oct-2-enoyl-[acp] + NADH + H+ (R04958, EC 1.3.1.9). Catalysed by enoyl-[acyl-carrier protein] reductase I: fabI. Alternatively: Octanoyl-[acp] + NADP+ <=> trans-Oct-2-enoyl-[acp] + NADPH + H+ (R04959, EC 1.3.1.10). Catalysed by enoyl-[acyl-carrier protein] reductase I: fabI.
13) Octanoyl-[acp] + Malonyl-[acyl-carrier protein] => 3-Oxodecanoyl-[acp]. Octanoyl-[acp] + Malonyl-[acyl-carrier protein] <=> 3-Oxodecanoyl-[acp] + CO2 + Acyl-carrier protein (R04960, EC 2.3.1.179). Catalysed by 3-oxoacyl-[acyl-carrier-protein] synthase II: fab.
14) 3-Oxodecanoyl-[acp] => (3R)-3-Hydroxydecanoyl-[acyl-carrier protein]. (3R)-3-Hydroxydecanoyl-[acyl-carrier protein] + NADP+ <=> 3-Oxodecanoyl-[acp] + NADPH (R04534, EC 1.1.1.100). Catalysed by 3-oxoacyl-[acyl-carrier protein] reductase: fabG, SCA_0921, fabG5, SCA_2287.
15) (3R)-3-Hydroxydecanoyl-[acyl-carrier protein] => trans-Dec-2-enoyl-[acp]. (3R)-3-Hydroxydecanoyl-[acyl-carrier protein] <=> trans-Dec-2-enoyl-[acp] + H2O (R04535, EC 4.2.1.59). Catalysed by 3-hydroxyacyl-[acyl-carrier-protein] dehydratase: fabZ.
16) trans-Dec-2-enoyl-[acp] => Decanoyl-[acp]. Decanoyl-[acp] + NAD+ <=> trans-Dec-2-enoyl-[acp] + NADH + H+ (R04961, EC 1.3.1.9). Catalysed by enoyl-[acyl-carrier protein] reductase I: fabI. Alternatively: Decanoyl-[acp] + NADP+ <=> trans-Dec-2-enoyl-[acp] + NADPH + H+ (R04962, EC 1.3.1.10). Catalysed by enoyl-[acyl-carrier protein] reductase I: fabI.
17) Decanoyl-[acp] + Malonyl-[acyl-carrier protein] => 3-Oxododecanoyl-[acp]. Decanoyl-[acp] + Malonyl-[acyl-carrier protein] <=> 3-Oxododecanoyl-[acp] + CO2 + Acyl-carrier protein (R04963, EC 2.3.1.179). Catalysed by 3-oxoacyl-[acyl-carrier-protein] synthase II: fab.
18) 3-Oxododecanoyl-[acp] => (3R)-3-Hydroxydodecanoyl-[acyl-carrier protein]. (3R)-3-Hydroxydodecanoyl-[acyl-carrier protein] + NADP+ <=> 3-Oxododecanoyl-[acp] + NADPH + H+ (R04964, EC 1.1.1.100). Catalysed by 3-oxoacyl-[acyl-carrier protein] reductase: fabG, SCA_0921, fabG5, SCA_2287.
19) (3R)-3-Hydroxydodecanoyl-[acyl-carrier protein] => trans-Dodec-2-enoyl-[acp]. (3R)-3-Hydroxydodecanoyl-[acyl-carrier protein] <=> trans-Dodec-2-enoyl-[acp] + H2O (R04965, EC 4.2.1.59). Catalysed by 3-hydroxyacyl-[acyl-carrier-protein] dehydratase: fabZ.
20) trans-Dodec-2-enoyl-[acp] => Dodecanoyl-[acyl-carrier protein]. Dodecanoyl-[acyl-carrier protein] + NAD+ <=> trans-Dodec-2-enoyl-[acp] + NADH + H+ (R04724, EC 1.3.1.9). Catalysed by enoyl-[acyl-carrier protein] reductase I: fabI. Alternatively: Dodecanoyl-[acyl-carrier protein] + NADP+ <=> trans-Dodec-2-enoyl-[acp] + NADPH + H+ (R04725, EC 1.3.1.10). Catalysed by enoyl-[acyl-carrier protein] reductase I: fabI.
21) Dodecanoyl-[acyl-carrier protein] + Malonyl-[acyl-carrier protein] => 3-Oxotetradecanoyl-[acp]. Dodecanoyl-[acyl-carrier protein] + Malonyl-[acyl-carrier protein] <=> 3-Oxotetradecanoyl-[acp] + CO2 + Acyl-carrier protein (R04726, EC 2.3.1.179). Catalysed by 3-oxoacyl-[acyl-carrier-protein] synthase II: fab.
22) 3-Oxotetradecanoyl-[acp] => (3R)-3-Hydroxytetradecanoyl-[acyl-carrier protein]. (3R)-3-Hydroxytetradecanoyl-[acyl-carrier protein] + NADP+ <=> 3-Oxotetradecanoyl-[acp] + NADPH + H+ (R04566, EC 1.1.1.100). Catalysed by 3-oxoacyl-[acyl-carrier protein] reductase: fabG, SCA_0921, fabG5, SCA_2287.
23) (3R)-3-Hydroxytetradecanoyl-[acyl-carrier protein] => trans-Tetradec-2-enoyl-[acp]. (3R)-3-Hydroxytetradecanoyl-[acyl-carrier protein] <=> trans-Tetradec-2-enoyl-[acp] + H2O (R04568, EC 4.2.1.59). Catalysed by 3-hydroxyacyl-[acyl-carrier-protein] dehydratase: fabZ.
24) trans-Tetradec-2-enoyl-[acp] => Tetradecanoyl-[acp]. Tetradecanoyl-[acp] + NAD+ <=> trans-Tetradec-2-enoyl-[acp] + NADH + H+ (R04966, EC 1.3.1.9). Catalysed by enoyl-[acyl-carrier protein] reductase I: fabI. Alternatively: Tetradecanoyl-[acp] + NADP+ <=> trans-Tetradec-2-enoyl-[acp] + NADPH + H+ (R04967, EC 1.3.1.10). Catalysed by enoyl-[acyl-carrier protein] reductase I: fabI.
25) Tetradecanoyl-[acp] + Malonyl-[acyl-carrier protein] => 3-Oxohexadecanoyl-[acp]. Tetradecanoyl-[acp] + Malonyl-[acyl-carrier protein] <=> 3-Oxohexadecanoyl-[acp] + CO2 + Acyl-carrier protein (R04968, EC 2.3.1.179). Catalysed by 3-oxoacyl-[acyl-carrier-protein] synthase II: fab.
26) 3-Oxohexadecanoyl-[acp] => (3R)-3-Hydroxypalmitoyl-[acyl-carrier protein]. (3R)-3-Hydroxypalmitoyl-[acyl-carrier protein] + NADP+ <=> 3-Oxohexadecanoyl-[acp] + NADPH + H+ (R04543, EC 1.1.1.100). Catalysed by 3-oxoacyl-[acyl-carrier protein] reductase: fabG, SCA_0921, fabG5, SCA_2287.
27) (3R)-3-Hydroxypalmitoyl-[acyl-carrier protein] => trans-Hexadec-2-enoyl-[acp]. (3R)-3-Hydroxypalmitoyl-[acyl-carrier protein] <=> trans-Hexadec-2-enoyl-[acp] + H2O (R04544, EC 4.2.1.59). Catalysed by 3-hydroxyacyl-[acyl-carrier-protein] dehydratase: fabZ.
28) trans-Hexadec-2-enoyl-[acp] => Hexadecanoyl-[acp]. Hexadecanoyl-[acp] + NAD+ <=> trans-Hexadec-2-enoyl-[acp] + NADH + H+ (R04969, EC 1.3.1.9). Catalysed by enoyl-[acyl-carrier protein] reductase I: fabI. Alternatively: Hexadecanoyl-[acp] + NADP+ <=> trans-Hexadec-2-enoyl-[acp] + NADPH + H+ (R04970, EC 1.3.1.10). Catalysed by enoyl-[acyl-carrier protein] reductase I: fabI.

## Fatty acid biosynthesis, initiation (module M00082, complete in this genome)
1) Acetyl-CoA => Malonyl-CoA. ATP + Acetyl-CoA + HCO3- <=> ADP + Orthophosphate + Malonyl-CoA (R00742, EC 6.4.1.2). Catalysed by acetyl-CoA carboxylase, biotin carboxylase subunit: accC (SCA_1150), SCA_2039; acetyl-CoA carboxylase carboxyl transferase subunit alpha: accA (SCA_1305); acetyl-CoA carboxylase carboxyl transferase subunit beta: accD (SCA_1306); acetyl-CoA carboxylase biotin carboxyl carrier protein: accB (SCA_1151), SCA_2040.
2) Malonyl-CoA => Malonyl-[acyl-carrier protein]. Malonyl-CoA + Acyl-carrier protein <=> CoA + Malonyl-[acyl-carrier protein] (R01626, EC 2.3.1.39). Catalysed by [acyl-carrier-protein] S-malonyltransferase: fabD (SCA_0853).
3) From the substrate of step 1: Acetyl-CoA => Acetyl-[acyl-carrier protein]. Reaction R01624. No gene is listed for this step.
4) Acetyl-[acyl-carrier protein] + Malonyl-[acyl-carrier protein] => Acetoacetyl-[acp]. Reaction R04355 (fab), as in step 1 of module M00083.
Alternative to steps 3-4: Acetyl-CoA + Malonyl-[acyl-carrier protein] => Acetoacetyl-[acp]. Acetyl-CoA + Malonyl-[acyl-carrier protein] <=> Acetoacetyl-[acp] + CoA + CO2 (R10707, EC 2.3.1.180). Catalysed by 3-oxoacyl-[acyl-carrier-protein] synthase III: FabH (SCA_0584).

## Further reactions
(S)-3-Hydroxyhexadecanoyl-CoA <=> 3-Oxopalmitoyl-CoA. (S)-3-Hydroxyhexadecanoyl-CoA + NAD+ <=> 3-Oxopalmitoyl-CoA + NADH + H+ (R04737, EC 1.1.1.35). Catalysed by 3-hydroxyacyl-CoA dehydrogenase: SCA_2409.
3-Oxopalmitoyl-CoA <=> Tetradecanoyl-CoA + Acetyl-CoA. Tetradecanoyl-CoA + Acetyl-CoA <=> CoA + 3-Oxopalmitoyl-CoA (R03991, EC 2.3.1.16). Catalysed by acetyl-CoA acyltransferase: fadA (SCA_2410).
(S)-3-Hydroxytetradecanoyl-CoA <=> 3-Oxotetradecanoyl-CoA. (S)-3-Hydroxytetradecanoyl-CoA + NAD+ <=> 3-Oxotetradecanoyl-CoA + NADH (R04739, EC 1.1.1.35). Catalysed by 3-hydroxyacyl-CoA dehydrogenase: SCA_2409.
3-Oxotetradecanoyl-CoA <=> Lauroyl-CoA + Acetyl-CoA. Lauroyl-CoA + Acetyl-CoA <=> CoA + 3-Oxotetradecanoyl-CoA (R03858, EC 2.3.1.16). Catalysed by acetyl-CoA acyltransferase: fadA.
(S)-3-Hydroxydodecanoyl-CoA <=> 3-Oxododecanoyl-CoA. (S)-3-Hydroxydodecanoyl-CoA + NAD+ <=> 3-Oxododecanoyl-CoA + NADH + H+ (R04741, EC 1.1.1.35). Catalysed by 3-hydroxyacyl-CoA dehydrogenase: SCA_2409.
3-Oxododecanoyl-CoA <=> Decanoyl-CoA + Acetyl-CoA. Decanoyl-CoA + Acetyl-CoA <=> CoA + 3-Oxododecanoyl-CoA (R04742, EC 2.3.1.16). Catalysed by acetyl-CoA acyltransferase: fadA.
(S)-Hydroxydecanoyl-CoA <=> 3-Oxodecanoyl-CoA. (S)-Hydroxydecanoyl-CoA + NAD+ <=> 3-Oxodecanoyl-CoA + NADH + H+ (R04743, EC 1.1.1.35). Catalysed by 3-hydroxyacyl-CoA dehydrogenase: SCA_2409.
3-Oxodecanoyl-CoA <=> Octanoyl-CoA + Acetyl-CoA. Octanoyl-CoA + Acetyl-CoA <=> CoA + 3-Oxodecanoyl-CoA (R03778, EC 2.3.1.16). Catalysed by acetyl-CoA acyltransferase: fadA.
(S)-3-Hydroxyoctanoyl-CoA <=> 3-Oxooctanoyl-CoA. (S)-3-Hydroxyoctanoyl-CoA + NAD+ <=> 3-Oxooctanoyl-CoA + NADH + H+ (R04745, EC 1.1.1.35). Catalysed by 3-hydroxyacyl-CoA dehydrogenase: SCA_2409.
3-Oxooctanoyl-CoA <=> Hexanoyl-CoA + Acetyl-CoA. Hexanoyl-CoA + Acetyl-CoA <=> CoA + 3-Oxooctanoyl-CoA (R04747, EC 2.3.1.16). Catalysed by acetyl-CoA acyltransferase: fadA.
(S)-Hydroxyhexanoyl-CoA <=> 3-Oxohexanoyl-CoA. (S)-Hydroxyhexanoyl-CoA + NAD+ <=> 3-Oxohexanoyl-CoA + NADH + H+ (R04748, EC 1.1.1.35). Catalysed by 3-hydroxyacyl-CoA dehydrogenase: SCA_2409.
3-Oxohexanoyl-CoA <=> Butanoyl-CoA + Acetyl-CoA. Acetyl-CoA + Butanoyl-CoA <=> CoA + 3-Oxohexanoyl-CoA (R01177, EC 2.3.1.16, 2.3.1.9). Catalysed by acetyl-CoA C-acetyltransferase: thiL (SCA_1884), vraB (SCA_2088); acetyl-CoA acyltransferase: fadA.
(S)-3-Hydroxybutanoyl-CoA <=> Acetoacetyl-CoA. (S)-3-Hydroxybutanoyl-CoA + NAD+ <=> Acetoacetyl-CoA + NADH + H+ (R01975, EC 1.1.1.35). Catalysed by 3-hydroxyacyl-CoA dehydrogenase: SCA_2409.
Acetoacetyl-CoA <=> Acetyl-CoA. 2 Acetyl-CoA <=> CoA + Acetoacetyl-CoA (R00238, EC 2.3.1.16, 2.3.1.9). Catalysed by acetyl-CoA C-acetyltransferase: thiL, vraB; acetyl-CoA acyltransferase: fadA.
Hexadecanoic acid => Palmitoyl-CoA. ATP + Hexadecanoic acid + CoA <=> AMP + Palmitoyl-CoA + Diphosphate (R01280, EC 6.2.1.3). Catalysed by long-chain-fatty-acid---CoA ligase: vraA (SCA_2089), fadE (SCA_2407).
Hexadecanoyl-[acp] => 3-Oxostearoyl-[acp]. Hexadecanoyl-[acp] + Malonyl-[acyl-carrier protein] <=> 3-Oxostearoyl-[acp] + Acyl-carrier protein + CO2 (R07762, EC 2.3.1.179). Catalysed by 3-oxoacyl-[acyl-carrier-protein] synthase II: fab.
3-Oxostearoyl-[acp] => (3R)-3-Hydroxyoctadecanoyl-[acyl-carrier protein]. 3-Oxostearoyl-[acp] + NADPH + H+ <=> (3R)-3-Hydroxyoctadecanoyl-[acyl-carrier protein] + NADP+ (R07763, EC 1.1.1.100). Catalysed by 3-oxoacyl-[acyl-carrier protein] reductase: fabG, SCA_0921, fabG5, SCA_2287.
(3R)-3-Hydroxyoctadecanoyl-[acyl-carrier protein] => (2E)-Octadecenoyl-[acp]. (3R)-3-Hydroxyoctadecanoyl-[acyl-carrier protein] <=> (2E)-Octadecenoyl-[acp] + H2O (R07764, EC 2.3.1.-, 4.2.1.-). Catalysed by 3-hydroxyacyl-[acyl-carrier-protein] dehydratase: fabZ.
(2E)-Octadecenoyl-[acp] => Octadecanoyl-[acyl-carrier protein]. (2E)-Octadecenoyl-[acp] + NADH + H+ <=> Octadecanoyl-[acyl-carrier protein] + NAD+ (R07765, EC 1.3.1.9). Catalysed by enoyl-[acyl-carrier protein] reductase I: fabI.

## Modules complete in this genome
beta-Oxidation, acyl-CoA synthesis (M00086)
Fatty acid biosynthesis, initiation (M00082)
Fatty acid biosynthesis, elongation (M00083)
